Cardiolipin Biosynthesis CL(8:0/14:0/15:0/17:0) (SMP0674164)

Organism: Rattus norvegicus
Category: Metabolite Pathway / Metabolic
Propagated by homology from SMP0230162

Summary
Cardiolipin (CL) is an important component of the inner mitochondrial membrane where it constitutes about 20% of the total lipid composition. It is essential for the optimal function of numerous enzymes that are involved in mitochondrial energy metabolism (Wikipedia). Cardiolipin biosynthesis occurs mainly in the mitochondria, but there also exists an alternative synthesis route for CDP-diacylglycerol that takes place in the endoplasmic reticulum. This second route may supplement this pathway. All membrane-localized enzymes are coloured dark green in the image. First, dihydroxyacetone phosphate (or glycerone phosphate) from glycolysis is used by the cytosolic enzyme glycerol-3-phosphate dehydrogenase [NAD(+)] to synthesize sn-glycerol 3-phosphate. Second, the mitochondrial outer membrane enzyme glycerol-3-phosphate acyltransferase esterifies an acyl-group to the sn-1 position of sn-glycerol 3-phosphate to form 1-acyl-sn-glycerol 3-phosphate (lysophosphatidic acid or LPA). Third, the enzyme 1-acyl-sn-glycerol-3-phosphate acyltransferase converts LPA into phosphatidic acid (PA or 1,2-diacyl-sn-glycerol 3-phosphate) by esterifying an acyl-group to the sn-2 position of the glycerol backbone. PA is then transferred to the inner mitochondrial membrane to continue cardiolipin synthesis. Fourth, magnesium-dependent phosphatidate cytidylyltransferase catalyzes the conversion of PA into CDP-diacylglycerol. Fifth, CDP-diacylglycerol--glycerol-3-phosphate 3-phosphatidyltransferase synthesizes phosphatidylglycerophosphate (PGP). Sixth, phosphatidylglycerophosphatase and protein-tyrosine phosphatase dephosphorylates PGP to form phosphatidylglycerol (PG). Last, cardiolipin synthase catalyzes the synthesis of cardiolipin by transferring a phosphatidyl group from a second CDP-diacylglycerol to PG. It requires a divalent metal cation cofactor.

References
PMID 15057822, PMID 22673903, PMID 15489334, PMID 15632090